One subsystem of Lactobacillus helveticus strain UC1156 (Tjmoutinho/Lactobacillus), a genome-scale metabolic model of Lactobacillus helveticus: 18 reactions and 4 genes.
The model file names no subsystems; reactions are grouped by the subsystem or pathway that their identifiers have in BiGG, VMH, KEGG or MetaCyc, so a group may be only a fragment of its pathway.

1. Dodecanoyl-[acyl-carrier protein]:malonyl-CoA C-acyltransferase(decarboxylating, oxoacyl- and enoyl-reducing), EC 1.3.1.9, 2.3.1.86
   NADH + 2 H+ + (2E)-Dodecenoyl-[acp] => NAD + Dodecanoyl-ACP  (cytosol)
   Genes: 1587__SBML_DOTVSBML_DOT__peg_._1060

2. dodecanoyl-[acyl-carrier-protein]:malonyl-[acyl-carrier-protein] C-acyltransferase (decarboxylating), EC 2.3.1.179, 2.3.1.180, 2.3.1.41
   Dodecanoyl-ACP + Malonyl-acyl-carrierprotein- => CO2 + 3-oxotetradecanoyl-acp + ACP  (cytosol)
   Genes: 1587__SBML_DOTVSBML_DOT__peg_._1066 and 1587__SBML_DOTVSBML_DOT__peg_._1070

3. [Acyl-carrier-protein] acetyltransferase
   CoA + H+ + hexadecanoyl-acp <=> Palmitoyl-CoA + ACP  (cytosol)
   Genes: 1587__SBML_DOTVSBML_DOT__peg_._1068

4. Malonyl-CoA:[acyl-carrier-protein] S-malonyltransferase, EC 2.3.1.39, 2.3.1.85, 2.3.1.86
   H+ + Malonyl-CoA + ACP <=> CoA + Malonyl-acyl-carrierprotein-  (cytosol)
   Genes: 1587__SBML_DOTVSBML_DOT__peg_._1068

5. butyryl-[acyl-carrier protein]:malonyl-[acyl-carrier-protein] C-acyltransferase (decarboxylating), EC 2.3.1.179, 2.3.1.180, 2.3.1.41
   Butyryl-ACP + Malonyl-acyl-carrierprotein- => CO2 + 3-Oxohexanoyl-[acp] + ACP  (cytosol)
   Genes: 1587__SBML_DOTVSBML_DOT__peg_._1066 and 1587__SBML_DOTVSBML_DOT__peg_._1070

6. acetyl-CoA:[acyl-carrier-protein] S-acetyltransferase, EC 2.3.1.179, 2.3.1.180, 2.3.1.38
   Acetyl-CoA + ACP <=> CoA + Acetyl-ACP  (cytosol)
   Genes: 1587__SBML_DOTVSBML_DOT__peg_._1066 and 1587__SBML_DOTVSBML_DOT__peg_._1070

7. Acyl-[acyl-carrier-protein]:malonyl-[acyl-carrier-protein] C-acyltransferase (decarboxylating), EC 2.3.1.179, 2.3.1.180, 2.3.1.41
   Malonyl-acyl-carrierprotein- + Acetyl-ACP => CO2 + Acetoacetyl-ACP + ACP  (cytosol)
   Genes: 1587__SBML_DOTVSBML_DOT__peg_._1066 and 1587__SBML_DOTVSBML_DOT__peg_._1070

8. hexanoyl-[acyl-carrier protein]:malonyl-[acyl-carrier-protein] C-acyltransferase (decarboxylating), EC 2.3.1.179, 2.3.1.180, 2.3.1.41
   H+ + Hexanoyl-ACP + Malonyl-acyl-carrierprotein- => CO2 + 3-oxooctanoyl-acp + ACP  (cytosol)
   Genes: 1587__SBML_DOTVSBML_DOT__peg_._1066 and 1587__SBML_DOTVSBML_DOT__peg_._1070

9. Decanoyl-[acyl-carrier protein]:malonyl-[acyl-carrier-protein] C-acyltransferase (decarboxylating), EC 2.3.1.179, 2.3.1.180, 2.3.1.41
   Decanoyl-ACP + Malonyl-acyl-carrierprotein- => CO2 + 3-oxododecanoyl-acp + ACP  (cytosol)
   Genes: 1587__SBML_DOTVSBML_DOT__peg_._1066 and 1587__SBML_DOTVSBML_DOT__peg_._1070

10. Tetradecanoyl-[acyl-carrier protein]:malonyl-[acyl-carrier-protein] C-acyltransferase (decarboxylating), EC 2.3.1.179, 2.3.1.180, 2.3.1.41
   Myristoyl-ACP + Malonyl-acyl-carrierprotein- => CO2 + 3-oxohexadecanoyl-acp + ACP  (cytosol)
   Genes: 1587__SBML_DOTVSBML_DOT__peg_._1066 and 1587__SBML_DOTVSBML_DOT__peg_._1070

11. Octanoyl-[acyl-carrier protein]:malonyl-[acyl-carrier-protein] C-acyltransferase (decarboxylating), EC 2.3.1.179, 2.3.1.180, 2.3.1.41
   Octanoyl-ACP + Malonyl-acyl-carrierprotein- => CO2 + 3-oxodecanoyl-acp + ACP  (cytosol)
   Genes: 1587__SBML_DOTVSBML_DOT__peg_._1066 and 1587__SBML_DOTVSBML_DOT__peg_._1070

12. Decanoyl-[acyl-carrier protein]:malonyl-CoA C-acyltransferase(decarboxylating, oxoacyl- and enoyl-reducing), EC 1.3.1.9, 2.3.1.86
   NADH + 2 H+ + (2E)-Decenoyl-[acp] => NAD + Decanoyl-ACP  (cytosol)
   Genes: 1587__SBML_DOTVSBML_DOT__peg_._1060

13. Butyryl-[acyl-carrier protein]:malonyl-CoA C-acyltransferase(decarboxylating, oxoacyl- and enoyl-reducing), EC 1.3.1.9, 2.3.1.86
   NADH + 2 H+ + But-2-enoyl-[acyl-carrier protein] => NAD + Butyryl-ACP  (cytosol)
   Genes: 1587__SBML_DOTVSBML_DOT__peg_._1060

14. rxn07579, EC 1.3.1.-, 1.3.1.9
   NADH + H+ + (2E)-Octadecenoyl-[acp] <=> NAD + Stearoyl-[acyl-carrier protein]  (cytosol)
   Genes: 1587__SBML_DOTVSBML_DOT__peg_._1060

15. Octanoyl-[acyl-carrier protein]:malonyl-CoA C-acyltransferase(decarboxylating, oxoacyl- and enoyl-reducing), EC 1.3.1.9, 2.3.1.86
   NADH + H+ + (2E)-Octenoyl-[acp] => NAD + Octanoyl-ACP  (cytosol)
   Genes: 1587__SBML_DOTVSBML_DOT__peg_._1060

16. Hexadecanoyl-[acyl-carrier protein]:malonyl-CoA C-acyltransferase(decarboxylating, oxoacyl- and enoyl-reducing), EC 1.3.1.9, 2.3.1.86
   NADH + H+ + (2E)-Hexadecenoyl-[acp] => NAD + hexadecanoyl-acp  (cytosol)
   Genes: 1587__SBML_DOTVSBML_DOT__peg_._1060

17. Tetradecanoyl-[acyl-carrier protein]:malonyl-CoA C-acyltransferase(decarboxylating, oxoacyl- and enoyl-reducing), EC 1.3.1.9, 2.3.1.86
   NADH + 2 H+ + (2E)-Tetradecenoyl-[acp] => NAD + Myristoyl-ACP  (cytosol)
   Genes: 1587__SBML_DOTVSBML_DOT__peg_._1060

18. Hexanoyl-[acyl-carrier protein]:malonyl-CoA C-acyltransferase(decarboxylating, oxoacyl- and enoyl-reducing), EC 1.3.1.9, 2.3.1.86
   NADH + H+ + (2E)-Hexenoyl-[acp] => NAD + Hexanoyl-ACP  (cytosol)
   Genes: 1587__SBML_DOTVSBML_DOT__peg_._1060

Genes: 1587__SBML_DOTVSBML_DOT__peg_._1066, 1587__SBML_DOTVSBML_DOT__peg_._1070, 1587__SBML_DOTVSBML_DOT__peg_._1060, 1587__SBML_DOTVSBML_DOT__peg_._1068

Subsystem: Fatty acid biosynthesis